molybdenum cofactor biosynthesis in an organism or community that the file does not name
Subsystem of gapfilled_cpd10515_c0 (C-CoMP-STC/GEM-mit1002), a genome-scale metabolic model of an organism or community that the file does not name. It holds 6 reactions and 5 genes.
The model file names no subsystems; reactions are grouped by the subsystem or pathway that their identifiers have in BiGG, VMH, KEGG or MetaCyc, so a group may be only a fragment of its pathway.

- PPi + Carboxyadenylated-MPT-synthases → ATP + MPT-Synthases [c0] in the cytosol. adenylyltransferase and sulfurtransferase MOCS3 (EC 2.7.7.80), encoded by 2247.
- Molybdopterin + 2 MPT-Synthases [c0] → H2O + 8-amino-2,12,12-trihydroxy-4,4a,5a,6,9,10,11,11a,12,12a-decahydro-[1,3,2]dioxaphosphinino[4',5':5,6]pyrano[3,2-g]pteridine 2-oxide + 2 Thiocarboxylated-MPT-synthases in the cytosol. thiocarboxylated molybdopterin synthase:cyclic pyranopterin monophosphate sulfurtransferase (EC 2.8.1.12), encoded by 2243.
- H2O + 8-amino-2,12,12-trihydroxy-4,4a,5a,6,9,10,11,11a,12,12a-decahydro-[1,3,2]dioxaphosphinino[4',5':5,6]pyrano[3,2-g]pteridine 2-oxide + 2 Thiocarboxylated-MPT-synthases ⇌ 4 H+ + Molybdopterin + 2 C-terminal Gly-Gly residue in the cytosol. rxn41896_c0 (EC 2.8.1.12), encoded by 2243.
- H2O + (8S)-3',8-cyclo-7,8-dihydroguanosine 5'-triphosphate ⇌ PPi + 8-amino-2,12,12-trihydroxy-4,4a,5a,6,9,10,11,11a,12,12a-decahydro-[1,3,2]dioxaphosphinino[4',5':5,6]pyrano[3,2-g]pteridine 2-oxide in the cytosol. rxn45996_c0 (EC 4.6.1.17), encoded by 2245.
- S-Adenosyl-L-methionine + GTP + A(H2) ⇌ L-Methionine + H+ + 5'-Deoxyadenosine + an oxidized electron carrier + (8S)-3',8-cyclo-7,8-dihydroguanosine 5'-triphosphate in the cytosol. rxn45425_c0 (EC 4.1.99.22), encoded by 1351.
- H+ + Molybdate + 5'-O-{[({[(5aR,8R,9aR)-2-amino-4-oxo-6-sulfanyl-7-sulfido-3,5,5a,8,9a,10-hexahydro-4H-pyrano[3,2-g]pteridin-8-yl]methoxy}phosphinato)oxy]phosphinato}adenosine → H2O + AMP + Mo-molybdopterin in the cytosol. adenylyl-molybdopterin:molybdate molybdate transferase (AMP-forming) (EC 2.10.1.1), encoded by 2147.